Riboflavin metabolism in Saccharomyces cerevisiae
Subsystem of Lahtvee2016 - Automatically generated model for S. cerevisiae - ref1 (BioModels MODEL1511100018), a genome-scale metabolic model of Saccharomyces cerevisiae. It holds 3 reactions.

1. Riboflavin kinase, EC 2.7.1.26
   ATP + riboflavin → ADP + FMN  (cytosol)

2. Acid phosphatase PHO11, EC 3.1.3.2
   FMN + H2O → riboflavin + phosphate  (cytosol)

3. FAD synthetase, EC 2.7.7.2
   ATP + FMN → diphosphate + FAD  (cytosol)